Glycerophospholipid Metabolism in Escherichia coli (genome 562.48251) (part 2 of 2)
Subsystem of BiGGr 562_48251, a genome-scale metabolic model of Escherichia coli (genome 562.48251). It holds 246 reactions and 25 genes.
The model file names no subsystems; reactions are grouped by the subsystem or pathway that their identifiers have in BiGG, VMH, KEGG or MetaCyc, so a group may be only a fragment of its pathway.

reaction | equation | compartment | EC | gene rule | PMID
__Ecoli_panGEMs__CDAPPA180: CDP-Diacylglycerol pyrophostatase (n-C18:0) | CDP-1,2-dioctadecanoylglycerol + H2O → 1,2-dioctadecanoyl-sn-glycerol 3-phosphate + cytidine 5'-monophosphate(2-) + 2 hydron | cytosol | - | HDIPCFJB_04625 | -
__Ecoli_panGEMs__CDAPPA140: CDP-Diacylglycerol pyrophostatase (n-C14:0) | CDP-1,2-ditetradecanoylglycerol + H2O → cytidine 5'-monophosphate(2-) + 2 hydron + 1,2-dimyrsitoylphosphatidate(2-) | cytosol | - | HDIPCFJB_04625 | -
__Ecoli_panGEMs__PSSA181: Phosphatidylserine syntase (n-C18:1) | CDP-1,2-dioctadec-11-enoylglycerol + L-serine → Phosphatidylserine (dioctadec-11-enoyl, n-C18:1) + cytidine 5'-monophosphate(2-) + hydron | cytosol | - | HDIPCFJB_01258 | -
__Ecoli_panGEMs__PSSA161: Phosphatidylserine syntase (n-C16:1) | CDP-1,2-dihexadec-9-enoylglycerol + L-serine → Phosphatidylserine (dihexadec-9-enoyl, n-C16:1) + cytidine 5'-monophosphate(2-) + hydron | cytosol | - | HDIPCFJB_01258 | -
__Ecoli_panGEMs__PSSA160: Phosphatidylserine syntase (n-C16:0) | CDP-dipalmitoyl-sn-glycerol(2-) + L-serine → Phosphatidylserine (dihexadecanoyl, n-C16:0) + cytidine 5'-monophosphate(2-) + hydron | cytosol | - | HDIPCFJB_01258 | -
__Ecoli_panGEMs__PSSA141: Phosphatidylserine syntase (n-C14:1) | CDP-1,2-ditetradec-7-enoylglycerol + L-serine → Phosphatidylserine (ditetradec-7-enoyl, n-C14:1) + cytidine 5'-monophosphate(2-) + hydron | cytosol | - | HDIPCFJB_01258 | -
GPDDA5: Glycerophosphodiester phosphodiesterase (Glycerophosphoinositol) | 1-(sn-glycero-3-O-phosphonato)-1D-myo-inositol + H2O → sn-glycerol 3-phosphate(2-) + hydron + myo-inositol | cytosol | 3.1.4.44 | HDIPCFJB_00316 | -
GPDDA1pp: Glycerophosphodiester phosphodiesterase (Glycerophosphocholine) | choline alfoscerate + H2O → choline + sn-glycerol 3-phosphate(2-) + hydron | periplasm | 3.1.4.2, 3.1.4.46 | HDIPCFJB_01585 | -
GPDDA5pp: Glycerophosphodiester phosphodiesterase (Glycerophosphoinositol) | 1-(sn-glycero-3-O-phosphonato)-1D-myo-inositol + H2O → sn-glycerol 3-phosphate(2-) + hydron + myo-inositol | periplasm | 3.1.4.44 | HDIPCFJB_01585 | -
GPDDA3pp: Glycerophosphodiester phosphodiesterase (Glycerophosphoserine) | sn-glycero-3-phosphoserine(1-) + H2O → sn-glycerol 3-phosphate(2-) + hydron + L-serine | periplasm | 3.1.4.46 | HDIPCFJB_01585 | -
__Ecoli_panGEMs__PLIPA1E140pp: Phospholipase A1 (phosphatidylethanolamine, n-C14:0) (periplasm) | Phosphatidylethanolamine (ditetradecanoyl, n-C14:0) + H2O → PE(0:0/14:0) + hydron + tetradecanoate | periplasm | - | HDIPCFJB_04726 | -
LPLIPAL2E140: Lysophospholipase L2 (2-acylglycerophosphoethanolamine, n-C14:0) | PE(0:0/14:0) + H2O → glycerophosphatidylethanolamine + hydron + tetradecanoate | cytosol | - | HDIPCFJB_04722 | -
PLIPA1E160pp: Phospholipase A1 (phosphatidylethanolamine, n-C16:0) (periplasm) | H2O + 1,2-dihexadecanoyl-sn-glycero-3-phosphoethanolamine zwitterion → 2-hexadecanoyl-sn-glycero-3-phosphoethanolamine zwitterion + hydron + hexadecanoate | periplasm | 3.1.1.32 | HDIPCFJB_04726 | -
__Ecoli_panGEMs__PLIPA1E161pp: Phospholipase A1 (phosphatidylethanolamine, n-C16:1) (periplasm) | Phosphatidylethanolamine (dihexadec-9enoyl, n-C16:1) + H2O → 2-Acyl-sn-glycero-3-phosphoethanolamine (n-C16:1) + hydron + palmitoleate | periplasm | - | HDIPCFJB_04726 | -
LPLIPAL2E180: Lysophospholipase L2 (2-acylglycerophosphoethanolamine, n-C18:0) | 2-octadecanoyl-sn-glycero-3-phosphoethanolamine + H2O → glycerophosphatidylethanolamine + hydron + octadecanoate | cytosol | 3.1.1.5 | HDIPCFJB_04722 | -
__Ecoli_panGEMs__LPLIPAL2G161: Lysophospholipase L2 (2-acylglycerophosphoglycerol, n-C16:1) | 2-Acyl-sn-glycero-3-phosphoglycerol (n-C16:1) + H2O → sn-glycero-3-phosphoglycerol(1-) + hydron + palmitoleate | cytosol | - | HDIPCFJB_04722 | -
__Ecoli_panGEMs__LPLIPAL2G181: Lysophospholipase L2 (2-acylglycerophosphoglycerol, n-C18:1) | 2-Acyl-sn-glycero-3-phosphoglycerol (n-C18:1) + H2O → sn-glycero-3-phosphoglycerol(1-) + hydron + oleate | cytosol | - | HDIPCFJB_04722 | -
__Ecoli_panGEMs__LPLIPAL2E141: Lysophospholipase L2 (2-acylglycerophosphoethanolamine, n-C14:1) | 2-Acyl-sn-glycero-3-phosphoethanolamine (n-C14:1) + H2O → glycerophosphatidylethanolamine + hydron + myristoleate | cytosol | - | HDIPCFJB_04722 | -
__Ecoli_panGEMs__LPLIPAL2E161: Lysophospholipase L2 (2-acylglycerophosphoethanolamine, n-C16:1) | 2-Acyl-sn-glycero-3-phosphoethanolamine (n-C16:1) + H2O → glycerophosphatidylethanolamine + hydron + palmitoleate | cytosol | - | HDIPCFJB_04722 | -
__Ecoli_panGEMs__LPLIPAL2E181: Lysophospholipase L2 (2-acylglycerophosphoethanolamine, n-C18:1) | 2-Acyl-sn-glycero-3-phosphoethanolamine (n-C18:1) + H2O → glycerophosphatidylethanolamine + hydron + oleate | cytosol | - | HDIPCFJB_04722 | -
__Ecoli_panGEMs__LPLIPAL2G180: Lysophospholipase L2 (2-acylglycerophosphoglycerol, n-C18:0) | 2-Acyl-sn-glycero-3-phosphoglycerol (n-C18:0) + H2O → sn-glycero-3-phosphoglycerol(1-) + hydron + octadecanoate | cytosol | - | HDIPCFJB_04722 | -
__Ecoli_panGEMs__LPLIPAL2G141: Lysophospholipase L2 (2-acylglycerophosphoglycerol, n-C14:1) | 2-Acyl-sn-glycero-3-phosphoglycerol (n-C14:1) + H2O → sn-glycero-3-phosphoglycerol(1-) + hydron + myristoleate | cytosol | - | HDIPCFJB_04722 | -
__Ecoli_panGEMs__PLIPA1E120pp: Phospholipase A1 (phosphatidylethanolamine, n-C12:0) (periplasm) | Phosphatidylethanolamine (didodecanoyl, n-C12:0) + H2O → 2-Acyl-sn-glycero-3-phosphoethanolamine (n-C12:0) + dodecanoate + hydron | periplasm | - | HDIPCFJB_04726 | -
__Ecoli_panGEMs__PLIPA1E181pp: Phospholipase A1 (phosphatidylethanolamine, n-C18:1) (periplasm) | Phosphatidylethanolamine (dioctadec-11-enoyl, n-C18:1) + H2O → 2-Acyl-sn-glycero-3-phosphoethanolamine (n-C18:1) + hydron + oleate | periplasm | - | HDIPCFJB_04726 | -
__Ecoli_panGEMs__PGPP140pp: Phosphatidylglycerol phosphate phosphatase (periplasm, n-C14:0) | Phosphatidylglycerophosphate (ditetradecanoyl, n-C14:0) + H2O → Phosphatidylglycerol (ditetradecanoyl, n-C14:0) + phosphate | periplasm | - | HDIPCFJB_03640 or HDIPCFJB_02563 | -
__Ecoli_panGEMs__PLIPA1G140pp: Phospholipase A1 (phosphatidylglycerol, n-C14:0) (periplasm) | Phosphatidylglycerol (ditetradecanoyl, n-C14:0) + H2O → 2-Acyl-sn-glycero-3-phosphoglycerol (n-C14:0) + hydron + tetradecanoate | periplasm | - | HDIPCFJB_04726 | -
__Ecoli_panGEMs__PLIPA2G140pp: Phospholipase A2 (phosphatidylglycerol, n-C14:0) (periplasm) | Phosphatidylglycerol (ditetradecanoyl, n-C14:0) + H2O → 1-tetradecanoyl-sn-glycero-3-phospho-(1'-sn-glycerol)(1-) + hydron + tetradecanoate | periplasm | - | HDIPCFJB_04726 | -
LPLIPAL1G140pp: Lysophospholipase L1 (2-acylglycerophosphoglycerol, n-C14:0) (periplasm) | 1-tetradecanoyl-sn-glycero-3-phospho-(1'-sn-glycerol)(1-) + H2O → sn-glycero-3-phosphoglycerol(1-) + hydron + tetradecanoate | periplasm | - | HDIPCFJB_03557 | -
GPDDA4pp: Glycerophosphodiester phosphodiesterase (Glycerophosphoglycerol) | sn-glycero-3-phosphoglycerol(1-) + H2O → sn-glycerol 3-phosphate(2-) + glycerol + hydron | periplasm | 3.1.4.46 | HDIPCFJB_01585 | -
__Ecoli_panGEMs__CLPNS180pp: Cardiolipin synthase (periplasmic, n-C18:0) | 2 Phosphatidylglycerol (dioctadecanoyl, n-C18:0) ⇌ Cardiolipin (tetraoctadecanoyl, n-C18:0) + glycerol | periplasm | - | HDIPCFJB_02594 or HDIPCFJB_03169 | -
__Ecoli_panGEMs__CLPNH180pp: Cardiolipin hydrolase (periplasm, n-C18:0) | Cardiolipin (tetraoctadecanoyl, n-C18:0) + H2O → 1,2-dioctadecanoyl-sn-glycerol 3-phosphate + Phosphatidylglycerol (dioctadecanoyl, n-C18:0) + hydron | periplasm | - | - | -
__Ecoli_panGEMs__PAPA180pp: Phosphatidate phosphatase (periplasmic, n-C18:0) | 1,2-dioctadecanoyl-sn-glycerol 3-phosphate + H2O → 1,2-dioctadecanoyl-sn-glycerol + phosphate | periplasm | - | HDIPCFJB_02563 | -
__Ecoli_panGEMs__PLIPA2A180pp: Phospholipase A2 (phosphatidate, n-C18:0) (periplasm) | 1,2-dioctadecanoyl-sn-glycerol 3-phosphate + H2O → 1-stearoyl-sn-glycero-3-phosphate(2-) + hydron + octadecanoate | periplasm | - | HDIPCFJB_04726 | -
LPLIPAL1A180pp: Lysophospholipase L1 (2-acylglycerophosphotidate, n-C18:0) (periplasm) | 1-stearoyl-sn-glycero-3-phosphate(2-) + H2O → sn-glycerol 3-phosphate(2-) + hydron + octadecanoate | periplasm | 3.1.1.5 | HDIPCFJB_03557 | -
__Ecoli_panGEMs__PLIPA1A180pp: Phospholipase A1 (phosphatidate, n-C18:0) (periplasm) | 1,2-dioctadecanoyl-sn-glycerol 3-phosphate + H2O → 2-octadecanoyl-sn-glycerol 3-phosphate + octadecanoate | periplasm | - | HDIPCFJB_04726 | -
__Ecoli_panGEMs__PLIPA1G180pp: Phospholipase A1 (phosphatidylglycerol, n-C18:0) (periplasm) | Phosphatidylglycerol (dioctadecanoyl, n-C18:0) + H2O → 2-Acyl-sn-glycero-3-phosphoglycerol (n-C18:0) + hydron + octadecanoate | periplasm | - | HDIPCFJB_04726 | -
__Ecoli_panGEMs__PLIPA2G180pp: Phospholipase A2 (phosphatidylglycerol, n-C18:0) (periplasm) | Phosphatidylglycerol (dioctadecanoyl, n-C18:0) + H2O → 1-octadecanoyl-sn-glycero-3-phospho-(1'-sn-glycerol)(1-) + hydron + octadecanoate | periplasm | - | HDIPCFJB_04726 | -
LPLIPAL1G180pp: Lysophospholipase L1 (2-acylglycerophosphoglycerol, n-C18:0) (periplasm) | 1-octadecanoyl-sn-glycero-3-phospho-(1'-sn-glycerol)(1-) + H2O → sn-glycero-3-phosphoglycerol(1-) + hydron + octadecanoate | periplasm | - | HDIPCFJB_03557 | -
__Ecoli_panGEMs__CLPNS181pp: Cardiolipin synthase (periplasmic, n-C18:1) | 2 Phosphatidylglycerol (dioctadec-11-enoyl, n-C18:1) ⇌ Cardiolipin (tetraoctadec-11-enoyl, n-C18:1) + glycerol | periplasm | - | HDIPCFJB_02594 or HDIPCFJB_03169 | -
__Ecoli_panGEMs__CLPNH181pp: Cardiolipin hydrolase (periplasm, n-C18:1) | Cardiolipin (tetraoctadec-11-enoyl, n-C18:1) + H2O → 1,2-dioctadec-11-enoyl-sn-glycerol 3-phosphate + Phosphatidylglycerol (dioctadec-11-enoyl, n-C18:1) + hydron | periplasm | - | - | -
__Ecoli_panGEMs__PLIPA1A181pp: Phospholipase A1 (phosphatidate, n-C18:1) (periplasm) | 1,2-dioctadec-11-enoyl-sn-glycerol 3-phosphate + H2O → 2-octadec-11-enoyl-sn-glycerol 3-phosphate + oleate | periplasm | - | HDIPCFJB_04726 | -
__Ecoli_panGEMs__PLIPA2A181pp: Phospholipase A2 (phosphatidate, n-C18:1) (periplasm) | 1,2-dioctadec-11-enoyl-sn-glycerol 3-phosphate + H2O → 1-octadec-11-enoyl-sn-glycerol 3-phosphate + hydron + oleate | periplasm | - | HDIPCFJB_04726 | -
__Ecoli_panGEMs__LPLIPAL1A181pp: Lysophospholipase L1 (2-acylglycerophosphotidate, n-C18:1) (periplasm) | 1-octadec-11-enoyl-sn-glycerol 3-phosphate + H2O → sn-glycerol 3-phosphate(2-) + hydron + oleate | periplasm | - | HDIPCFJB_03557 | -
__Ecoli_panGEMs__PAPA181pp: Phosphatidate phosphatase (periplasmic, n-C18:1) | 1,2-dioctadec-11-enoyl-sn-glycerol 3-phosphate + H2O → 1,2-di-[(11Z)-octadecenoyl]glycerol + phosphate | periplasm | - | HDIPCFJB_02563 | -
__Ecoli_panGEMs__PLIPA1G181pp: Phospholipase A1 (phosphatidylglycerol, n-C18:1) (periplasm) | Phosphatidylglycerol (dioctadec-11-enoyl, n-C18:1) + H2O → 2-Acyl-sn-glycero-3-phosphoglycerol (n-C18:1) + hydron + oleate | periplasm | - | HDIPCFJB_04726 | -
__Ecoli_panGEMs__PLIPA2G181pp: Phospholipase A2 (phosphatidylglycerol, n-C18:1) (periplasm) | Phosphatidylglycerol (dioctadec-11-enoyl, n-C18:1) + H2O → 1-Acyl-sn-glycero-3-phosphoglycerol (n-C18:1) + hydron + oleate | periplasm | - | HDIPCFJB_04726 | -
__Ecoli_panGEMs__LPLIPAL1G181pp: Lysophospholipase L1 (2-acylglycerophosphoglycerol, n-C18:1) (periplasm) | 1-Acyl-sn-glycero-3-phosphoglycerol (n-C18:1) + H2O → sn-glycero-3-phosphoglycerol(1-) + hydron + oleate | periplasm | - | HDIPCFJB_03557 | -
__Ecoli_panGEMs__CLPNS120pp: Cardiolipin synthase (periplasmic, n-C12:0) | 2 Phosphatidylglycerol (didodecanoyl, n-C12:0) ⇌ Cardiolipin (tetradodecanoyl, n-C12:0) + glycerol | periplasm | - | HDIPCFJB_03169 or HDIPCFJB_02594 | -
__Ecoli_panGEMs__CLPNH120pp: Cardiolipin hydrolase (periplasm, n-C12:0) | Cardiolipin (tetradodecanoyl, n-C12:0) + H2O → 1,2-didodecanoyl-sn-glycerol 3-phosphate + Phosphatidylglycerol (didodecanoyl, n-C12:0) + hydron | periplasm | - | - | -
__Ecoli_panGEMs__PAPA120pp: Phosphatidate phosphatase (periplasmic, n-C12:0) | 1,2-didodecanoyl-sn-glycerol 3-phosphate + H2O → 1,2-dilauroyl-sn-glycerol + phosphate | periplasm | - | HDIPCFJB_02563 | -
__Ecoli_panGEMs__PLIPA2A120pp: Phospholipase A2 (phosphatidate, n-C12:0) (periplasm) | 1,2-didodecanoyl-sn-glycerol 3-phosphate + H2O → 1-lauroyl-sn-glycerol 3-phosphate(2-) + dodecanoate + hydron | periplasm | - | HDIPCFJB_04726 | -
LPLIPAL1A120pp: Lysophospholipase L1 (2-acylglycerophosphotidate, n-C12:0) (periplasm) | 1-lauroyl-sn-glycerol 3-phosphate(2-) + H2O → dodecanoate + sn-glycerol 3-phosphate(2-) + hydron | periplasm | 3.1.1.5 | HDIPCFJB_03557 | -
__Ecoli_panGEMs__PLIPA1A120pp: Phospholipase A1 (phosphatidate, n-C12:0) (periplasm) | 1,2-didodecanoyl-sn-glycerol 3-phosphate + H2O → 2-dodecanoyl-sn-glycerol 3-phosphate + dodecanoate | periplasm | - | HDIPCFJB_04726 | -
__Ecoli_panGEMs__PLIPA1G120pp: Phospholipase A1 (phosphatidylglycerol, n-C12:0) (periplasm) | Phosphatidylglycerol (didodecanoyl, n-C12:0) + H2O → 2-Acyl-sn-glycero-3-phosphoglycerol (n-C12:0) + dodecanoate + hydron | periplasm | - | HDIPCFJB_04726 | -
__Ecoli_panGEMs__PLIPA2G120pp: Phospholipase A2 (phosphatidylglycerol, n-C12:0) (periplasm) | Phosphatidylglycerol (didodecanoyl, n-C12:0) + H2O → 1-Acyl-sn-glycero-3-phosphoglycerol (n-C12:0) + dodecanoate + hydron | periplasm | - | HDIPCFJB_04726 | -
__Ecoli_panGEMs__LPLIPAL1G120pp: Lysophospholipase L1 (2-acylglycerophosphoglycerol, n-C12:0) (periplasm) | 1-Acyl-sn-glycero-3-phosphoglycerol (n-C12:0) + H2O → dodecanoate + sn-glycero-3-phosphoglycerol(1-) + hydron | periplasm | - | HDIPCFJB_03557 | -
__Ecoli_panGEMs__CLPNS160pp: Cardiolipin synthase (periplasmic, n-C16:0) | 2 Phosphatidylglycerol (dihexadecanoyl, n-C16:0) ⇌ Cardiolipin (tetrahexadecanoyl, n-C16:0) + glycerol | periplasm | - | HDIPCFJB_03169 or HDIPCFJB_02594 | -
__Ecoli_panGEMs__CLPNH160pp: Cardiolipin hydrolase (periplasm, n-C16:0) | Cardiolipin (tetrahexadecanoyl, n-C16:0) + H2O → Phosphatidylglycerol (dihexadecanoyl, n-C16:0) + hydron + 1,2-dihexadecanoyl-sn-glycerol-3-phosphate(2-) | periplasm | - | - | -
__Ecoli_panGEMs__PLIPA2G160pp: Phospholipase A2 (phosphatidylglycerol, n-C16:0) (periplasm) | Phosphatidylglycerol (dihexadecanoyl, n-C16:0) + H2O → 1-hexadecanoyl-sn-glycero-3-phospho-(1'-sn-glycerol)(1-) + hydron + hexadecanoate | periplasm | - | HDIPCFJB_04726 | -
LPLIPAL1G160pp: Lysophospholipase L1 (2-acylglycerophosphoglycerol, n-C16:0) (periplasm) | 1-hexadecanoyl-sn-glycero-3-phospho-(1'-sn-glycerol)(1-) + H2O → sn-glycero-3-phosphoglycerol(1-) + hydron + hexadecanoate | periplasm | - | HDIPCFJB_03557 | -
__Ecoli_panGEMs__PLIPA1G160pp: Phospholipase A1 (phosphatidylglycerol, n-C16:0) (periplasm) | Phosphatidylglycerol (dihexadecanoyl, n-C16:0) + H2O → 2-Acyl-sn-glycero-3-phosphoglycerol (n-C16:0) + hydron + hexadecanoate | periplasm | - | HDIPCFJB_04726 | -
PAPA160pp: Phosphatidate phosphatase (periplasmic, n-C16:0) | H2O + 1,2-dihexadecanoyl-sn-glycerol-3-phosphate(2-) → 1,2-dipalmitoyl-sn-glycerol + phosphate | periplasm | 3.1.3.4 | HDIPCFJB_02563 | -
PLIPA2A160pp: Phospholipase A2 (phosphatidate, n-C16:0) (periplasm) | H2O + 1,2-dihexadecanoyl-sn-glycerol-3-phosphate(2-) → 1-palmitoyl-sn-glycerol 3-phosphate(2-) + hydron + hexadecanoate | periplasm | 3.1.1.4 | HDIPCFJB_04726 | -
LPLIPAL1A160pp: Lysophospholipase L1 (2-acylglycerophosphotidate, n-C16:0) (periplasm) | 1-palmitoyl-sn-glycerol 3-phosphate(2-) + H2O → sn-glycerol 3-phosphate(2-) + hydron + hexadecanoate | periplasm | 3.1.1.5 | HDIPCFJB_03557 | -
__Ecoli_panGEMs__PLIPA1A160pp: Phospholipase A1 (phosphatidate, n-C16:0) (periplasm) | H2O + 1,2-dihexadecanoyl-sn-glycerol-3-phosphate(2-) → 2-hexadecanoyl-sn-glycerol 3-phosphate + hexadecanoate | periplasm | - | HDIPCFJB_04726 | -
__Ecoli_panGEMs__CLPNS161pp: Cardiolipin synthase (periplasmic, n-C16:1) | 2 Phosphatidylglycerol (dihexadec-9-enoyl, n-C16:1) ⇌ Cardiolipin (tetrahexadec-9-enoyl, n-C16:1) + glycerol | periplasm | - | HDIPCFJB_02594 or HDIPCFJB_03169 | -
__Ecoli_panGEMs__CLPNH161pp: Cardiolipin hydrolase (periplasm, n-C16:1) | Cardiolipin (tetrahexadec-9-enoyl, n-C16:1) + H2O → 1,2-dihexadec-9-enoyl-sn-glycerol 3-phosphate + Phosphatidylglycerol (dihexadec-9-enoyl, n-C16:1) + hydron | periplasm | - | - | -
__Ecoli_panGEMs__PAPA161pp: Phosphatidate phosphatase (periplasmic, n-C16:1) | 1,2-dihexadec-9-enoyl-sn-glycerol 3-phosphate + H2O → 1,2-di-palmitoleoyl-2-sn-glycerol + phosphate | periplasm | - | HDIPCFJB_02563 | -
__Ecoli_panGEMs__PLIPA2A161pp: Phospholipase A2 (phosphatidate, n-C16:1) (periplasm) | 1,2-dihexadec-9-enoyl-sn-glycerol 3-phosphate + H2O → 1-hexadec-9-enoyl-sn-glycerol 3-phosphate + hydron + palmitoleate | periplasm | - | HDIPCFJB_04726 | -
__Ecoli_panGEMs__LPLIPAL1A161pp: Lysophospholipase L1 (2-acylglycerophosphotidate, n-C16:1) (periplasm) | 1-hexadec-9-enoyl-sn-glycerol 3-phosphate + H2O → sn-glycerol 3-phosphate(2-) + hydron + palmitoleate | periplasm | - | HDIPCFJB_03557 | -
__Ecoli_panGEMs__PLIPA1A161pp: Phospholipase A1 (phosphatidate, n-C16:1) (periplasm) | 1,2-dihexadec-9-enoyl-sn-glycerol 3-phosphate + H2O → 2-hexadec-9-enoyl-sn-glycerol 3-phosphate + palmitoleate | periplasm | - | HDIPCFJB_04726 | -
__Ecoli_panGEMs__PLIPA1G161pp: Phospholipase A1 (phosphatidylglycerol, n-C16:1) (periplasm) | Phosphatidylglycerol (dihexadec-9-enoyl, n-C16:1) + H2O → 2-Acyl-sn-glycero-3-phosphoglycerol (n-C16:1) + hydron + palmitoleate | periplasm | - | HDIPCFJB_04726 | -
__Ecoli_panGEMs__PLIPA2G161pp: Phospholipase A2 (phosphatidylglycerol, n-C16:1) (periplasm) | Phosphatidylglycerol (dihexadec-9-enoyl, n-C16:1) + H2O → 1-Acyl-sn-glycero-3-phosphoglycerol (n-C16:1) + hydron + palmitoleate | periplasm | - | HDIPCFJB_04726 | -
__Ecoli_panGEMs__LPLIPAL1G161pp: Lysophospholipase L1 (2-acylglycerophosphoglycerol, n-C16:1) (periplasm) | 1-Acyl-sn-glycero-3-phosphoglycerol (n-C16:1) + H2O → sn-glycero-3-phosphoglycerol(1-) + hydron + palmitoleate | periplasm | - | HDIPCFJB_03557 | -
__Ecoli_panGEMs__CLPNS140pp: Cardiolipin synthase (periplasmic, n-C14:0) | 2 Phosphatidylglycerol (ditetradecanoyl, n-C14:0) ⇌ Cardiolipin (tetratetradecanoyl, n-C14:0) + glycerol | periplasm | - | HDIPCFJB_02594 or HDIPCFJB_03169 | -
__Ecoli_panGEMs__CLPNH140pp: Cardiolipin hydrolase (periplasm, n-C14:0) | Cardiolipin (tetratetradecanoyl, n-C14:0) + H2O → Phosphatidylglycerol (ditetradecanoyl, n-C14:0) + hydron + 1,2-dimyrsitoylphosphatidate(2-) | periplasm | - | - | -
PAPA140pp: Phosphatidate phosphatase (periplasmic, n-C14:0) | H2O + 1,2-dimyrsitoylphosphatidate(2-) → 1,2 ditetradecanoylglycerol + phosphate | periplasm | - | HDIPCFJB_02563 | -
__Ecoli_panGEMs__PLIPA2A140pp: Phospholipase A2 (phosphatidate, n-C14:0) (periplasm) | H2O + 1,2-dimyrsitoylphosphatidate(2-) → 1-tetradecanoyl-sn-glycerol 3-phosphate + hydron + tetradecanoate | periplasm | - | HDIPCFJB_04726 | -
__Ecoli_panGEMs__LPLIPAL1A140pp: Lysophospholipase L1 (2-acylglycerophosphotidate, n-C14:0) (periplasm) | 1-tetradecanoyl-sn-glycerol 3-phosphate + H2O → sn-glycerol 3-phosphate(2-) + hydron + tetradecanoate | periplasm | - | HDIPCFJB_03557 | -
__Ecoli_panGEMs__PLIPA1A140pp: Phospholipase A1 (phosphatidate, n-C14:0) (periplasm) | H2O + 1,2-dimyrsitoylphosphatidate(2-) → 2-tetradecanoyl-sn-glycerol 3-phosphate + tetradecanoate | periplasm | - | HDIPCFJB_04726 | -
__Ecoli_panGEMs__CLPNS141pp: Cardiolipin synthase (periplasmic, n-C14:1) | 2 Phosphatidylglycerol (ditetradec-7-enoyl, n-C14:1) ⇌ Cardiolipin (tetratetradec-7-enoyl, n-C14:1) + glycerol | periplasm | - | HDIPCFJB_02594 or HDIPCFJB_03169 | -
__Ecoli_panGEMs__CLPNH141pp: Cardiolipin hydrolase (periplasm, n-C14:1) | Cardiolipin (tetratetradec-7-enoyl, n-C14:1) + H2O → 1,2-ditetradec-7-enoyl-sn-glycerol 3-phosphate + Phosphatidylglycerol (ditetradec-7-enoyl, n-C14:1) + hydron | periplasm | - | - | -
__Ecoli_panGEMs__PAPA141pp: Phosphatidate phosphatase (periplasmic, n-C14:1) | 1,2-ditetradec-7-enoyl-sn-glycerol 3-phosphate + H2O → 1,2-di-(7Z-tetradecenoyl)-sn-glycerol + phosphate | periplasm | - | HDIPCFJB_02563 | -
__Ecoli_panGEMs__PLIPA2A141pp: Phospholipase A2 (phosphatidate, n-C14:1) (periplasm) | 1,2-ditetradec-7-enoyl-sn-glycerol 3-phosphate + H2O → 1-tetradec-7-enoyl-sn-glycerol 3-phosphate + hydron + myristoleate | periplasm | - | HDIPCFJB_04726 | -
__Ecoli_panGEMs__LPLIPAL1A141pp: Lysophospholipase L1 (2-acylglycerophosphotidate, n-C14:1) (periplasm) | 1-tetradec-7-enoyl-sn-glycerol 3-phosphate + H2O → sn-glycerol 3-phosphate(2-) + hydron + myristoleate | periplasm | - | HDIPCFJB_03557 | -
__Ecoli_panGEMs__PLIPA1A141pp: Phospholipase A1 (phosphatidate, n-C14:1) (periplasm) | 1,2-ditetradec-7-enoyl-sn-glycerol 3-phosphate + H2O → 2-tetradec-7-enoyl-sn-glycerol 3-phosphate + myristoleate | periplasm | - | HDIPCFJB_04726 | -
__Ecoli_panGEMs__PLIPA1G141pp: Phospholipase A1 (phosphatidylglycerol, n-C14:1) (periplasm) | Phosphatidylglycerol (ditetradec-7-enoyl, n-C14:1) + H2O → 2-Acyl-sn-glycero-3-phosphoglycerol (n-C14:1) + hydron + myristoleate | periplasm | - | HDIPCFJB_04726 | -
__Ecoli_panGEMs__PLIPA2G141pp: Phospholipase A2 (phosphatidylglycerol, n-C14:1) (periplasm) | Phosphatidylglycerol (ditetradec-7-enoyl, n-C14:1) + H2O → 1-Acyl-sn-glycero-3-phosphoglycerol (n-C14:1) + hydron + myristoleate | periplasm | - | HDIPCFJB_04726 | -
__Ecoli_panGEMs__LPLIPAL1G141pp: Lysophospholipase L1 (2-acylglycerophosphoglycerol, n-C14:1) (periplasm) | 1-Acyl-sn-glycero-3-phosphoglycerol (n-C14:1) + H2O → sn-glycero-3-phosphoglycerol(1-) + hydron + myristoleate | periplasm | - | HDIPCFJB_03557 | -
__Ecoli_panGEMs__PGPP141pp: Phosphatidylglycerol phosphate phosphatase (periplasm, n-C14:1) | Phosphatidylglycerophosphate (ditetradec-7-enoyl, n-C14:1) + H2O → Phosphatidylglycerol (ditetradec-7-enoyl, n-C14:1) + phosphate | periplasm | - | HDIPCFJB_03640 or HDIPCFJB_02563 | -
__Ecoli_panGEMs__PGPP160pp: Phosphatidylglycerol phosphate phosphatase (periplasm, n-C16:0) | Phosphatidylglycerophosphate (dihexadecanoyl, n-C16:0) + H2O → Phosphatidylglycerol (dihexadecanoyl, n-C16:0) + phosphate | periplasm | - | HDIPCFJB_03640 or HDIPCFJB_02563 | -
__Ecoli_panGEMs__PGPP180pp: Phosphatidylglycerol phosphate phosphatase (periplasm, n-C18:0) | Phosphatidylglycerophosphate (dioctadecanoyl, n-C18:0) + H2O → Phosphatidylglycerol (dioctadecanoyl, n-C18:0) + phosphate | periplasm | - | HDIPCFJB_03640 or HDIPCFJB_02563 | -
PLIPA1E180pp: Phospholipase A1 (phosphatidylethanolamine, n-C18:0) (periplasm) | H2O + 1,2-distearoylphosphatidylethanolamine zwitterion → 2-octadecanoyl-sn-glycero-3-phosphoethanolamine + hydron + octadecanoate | periplasm | 3.1.1.32 | HDIPCFJB_04726 | -
__Ecoli_panGEMs__LPLIPAL2A141: Lysophospholipase L2 (2-acylglycerophosphotidate, n-C14:1) | 2-tetradec-7-enoyl-sn-glycerol 3-phosphate + H2O → sn-glycerol 3-phosphate(2-) + 2 hydron + myristoleate | cytosol | - | HDIPCFJB_04722 | -
GPDDA3: Glycerophosphodiester phosphodiesterase (Glycerophosphoserine) | sn-glycero-3-phosphoserine(1-) + H2O → sn-glycerol 3-phosphate(2-) + hydron + L-serine | cytosol | 3.1.4.46 | HDIPCFJB_00316 | -
__Ecoli_panGEMs__PLIPA2E141pp: Phospholipase A2 (phosphatidylethanolamine, n-C14:1) (periplasm) | Phosphatidylethanolamine (ditetradec-7-enoyl, n-C14:1) + H2O → 1-Acyl-sn-glycero-3-phosphoethanolamine (n-C14:1) + hydron + myristoleate | periplasm | - | HDIPCFJB_04726 | -
__Ecoli_panGEMs__LPLIPAL1E141pp: Lysophospholipase L1 (2-acylglycerophosphoethanolamine, n-C14:1) (periplasm) | 1-Acyl-sn-glycero-3-phosphoethanolamine (n-C14:1) + H2O → glycerophosphatidylethanolamine + hydron + myristoleate | periplasm | - | HDIPCFJB_03557 | -
GPDDA2pp: Glycerophosphodiester phosphodiesterase (Glycerophosphoethanolamine) | glycerophosphatidylethanolamine + H2O → ethanolaminium(1+) + sn-glycerol 3-phosphate(2-) + hydron | periplasm | 3.1.4.2, 3.1.4.46 | HDIPCFJB_01585 | -
__Ecoli_panGEMs__PLIPA2E181pp: Phospholipase A2 (phosphatidylethanolamine, n-C18:1) (periplasm) | Phosphatidylethanolamine (dioctadec-11-enoyl, n-C18:1) + H2O → 1-Acyl-sn-glycero-3-phosphoethanolamine (n-C18:1) + hydron + oleate | periplasm | - | HDIPCFJB_04726 | -
__Ecoli_panGEMs__LPLIPAL1E181pp: Lysophospholipase L1 (2-acylglycerophosphoethanolamine, n-C18:1) (periplasm) | 1-Acyl-sn-glycero-3-phosphoethanolamine (n-C18:1) + H2O → glycerophosphatidylethanolamine + hydron + oleate | periplasm | - | HDIPCFJB_03557 | -
__Ecoli_panGEMs__PLIPA2E140pp: Phospholipase A2 (phosphatidylethanolamine, n-C14:0) (periplasm) | Phosphatidylethanolamine (ditetradecanoyl, n-C14:0) + H2O → 1-myristoyl-sn-glycero-3-phosphoethanolamine zwitterion + hydron + tetradecanoate | periplasm | - | HDIPCFJB_04726 | -
LPLIPAL1E140pp: Lysophospholipase L1 (2-acylglycerophosphoethanolamine, n-C14:0) (periplasm) | 1-myristoyl-sn-glycero-3-phosphoethanolamine zwitterion + H2O → glycerophosphatidylethanolamine + hydron + tetradecanoate | periplasm | - | HDIPCFJB_03557 | -
PLIPA2E160pp: Phospholipase A2 (phosphatidylethanolamine, n-C16:0) (periplasm) | H2O + 1,2-dihexadecanoyl-sn-glycero-3-phosphoethanolamine zwitterion → 1-hexadecanoyl-sn-glycero-3-phosphoethanolamine zwitterion + hydron + hexadecanoate | periplasm | - | HDIPCFJB_04726 | -
LPLIPAL1E160pp: Lysophospholipase L1 (2-acylglycerophosphoethanolamine, n-C16:0) (periplasm) | 1-hexadecanoyl-sn-glycero-3-phosphoethanolamine zwitterion + H2O → glycerophosphatidylethanolamine + hydron + hexadecanoate | periplasm | - | HDIPCFJB_03557 | -
__Ecoli_panGEMs__PGPP120pp: Phosphatidylglycerol phosphate phosphatase (periplasm, n-C14:0) | Phosphatidylglycerophosphate (didodecanoyl, n-C12:0) + H2O → Phosphatidylglycerol (didodecanoyl, n-C12:0) + phosphate | periplasm | - | HDIPCFJB_03640 or HDIPCFJB_02563 | -
__Ecoli_panGEMs__PGPP181pp: Phosphatidylglycerol phosphate phosphatase (periplasm, n-C18:1) | Phosphatidylglycerophosphate (dioctadec-11-enoyl, n-C18:1) + H2O → Phosphatidylglycerol (dioctadec-11-enoyl, n-C18:1) + phosphate | periplasm | - | HDIPCFJB_03640 or HDIPCFJB_02563 | -
LPLIPAL2E160: Lysophospholipase L2 (2-acylglycerophosphoethanolamine, n-C16:0) | 2-hexadecanoyl-sn-glycero-3-phosphoethanolamine zwitterion + H2O → glycerophosphatidylethanolamine + hydron + hexadecanoate | cytosol | 3.1.1.5 | HDIPCFJB_04722 | -
__Ecoli_panGEMs__LPLIPAL2G140: Lysophospholipase L2 (2-acylglycerophosphoglycerol, n-C14:0) | 2-Acyl-sn-glycero-3-phosphoglycerol (n-C14:0) + H2O → sn-glycero-3-phosphoglycerol(1-) + hydron + tetradecanoate | cytosol | - | HDIPCFJB_04722 | -
__Ecoli_panGEMs__LPLIPAL2G160: Lysophospholipase L2 (2-acylglycerophosphoglycerol, n-C16:0) | 2-Acyl-sn-glycero-3-phosphoglycerol (n-C16:0) + H2O → sn-glycero-3-phosphoglycerol(1-) + hydron + hexadecanoate | cytosol | - | HDIPCFJB_04722 | -
__Ecoli_panGEMs__LPLIPAL2G120: Lysophospholipase L2 (2-acylglycerophosphoglycerol, n-C12:0) | 2-Acyl-sn-glycero-3-phosphoglycerol (n-C12:0) + H2O → dodecanoate + sn-glycero-3-phosphoglycerol(1-) + hydron | cytosol | - | HDIPCFJB_04722 | -
__Ecoli_panGEMs__PGPP161pp: Phosphatidylglycerol phosphate phosphatase (periplasm, n-C16:1) | Phosphatidylglycerophosphate (dihexadec-9-enoyl, n-C16:1) + H2O → Phosphatidylglycerol (dihexadec-9-enoyl, n-C16:1) + phosphate | periplasm | - | HDIPCFJB_03640 or HDIPCFJB_02563 | -
__Ecoli_panGEMs__PLIPA1E141pp: Phospholipase A1 (phosphatidylethanolamine, n-C14:1) (periplasm) | Phosphatidylethanolamine (ditetradec-7-enoyl, n-C14:1) + H2O → 2-Acyl-sn-glycero-3-phosphoethanolamine (n-C14:1) + hydron + myristoleate | periplasm | - | HDIPCFJB_04726 | -
__Ecoli_panGEMs__LPLIPAL2E120: Lysophospholipase L2 (2-acylglycerophosphoethanolamine, n-C12:0) | 2-Acyl-sn-glycero-3-phosphoethanolamine (n-C12:0) + H2O → dodecanoate + glycerophosphatidylethanolamine + hydron | cytosol | - | HDIPCFJB_04722 | -
__Ecoli_panGEMs__PLIPA2E120pp: Phospholipase A2 (phosphatidylethanolamine, n-C12:0) (periplasm) | Phosphatidylethanolamine (didodecanoyl, n-C12:0) + H2O → PE(12:0/0:0) + dodecanoate + hydron | periplasm | - | HDIPCFJB_04726 | -
LPLIPAL1E120pp: Lysophospholipase L1 (2-acylglycerophosphoethanolamine, n-C12:0) (periplasm) | PE(12:0/0:0) + H2O → dodecanoate + glycerophosphatidylethanolamine + hydron | periplasm | - | HDIPCFJB_03557 | -
__Ecoli_panGEMs__LPLIPAL2A120: Lysophospholipase L2 (2-acylglycerophosphotidate, n-C12:0) | 2-dodecanoyl-sn-glycerol 3-phosphate + H2O → dodecanoate + sn-glycerol 3-phosphate(2-) + 2 hydron | cytosol | - | HDIPCFJB_04722 | -
__Ecoli_panGEMs__PLIPA2E161pp: Phospholipase A2 (phosphatidylethanolamine, n-C16:1) (periplasm) | Phosphatidylethanolamine (dihexadec-9enoyl, n-C16:1) + H2O → 1-Acyl-sn-glycero-3-phosphoethanolamine (n-C16:1) + hydron + palmitoleate | periplasm | - | HDIPCFJB_04726 | -
__Ecoli_panGEMs__LPLIPAL1E161pp: Lysophospholipase L1 (2-acylglycerophosphoethanolamine, n-C16:1) (periplasm) | 1-Acyl-sn-glycero-3-phosphoethanolamine (n-C16:1) + H2O → glycerophosphatidylethanolamine + hydron + palmitoleate | periplasm | - | HDIPCFJB_03557 | -
PLIPA2E180pp: Phospholipase A2 (phosphatidylethanolamine, n-C18:0) (periplasm) | H2O + 1,2-distearoylphosphatidylethanolamine zwitterion → 1-stearoyl-sn-glycero-3-phosphoethanolamine + hydron + octadecanoate | periplasm | - | HDIPCFJB_04726 | -
LPLIPAL1E180pp: Lysophospholipase L1 (2-acylglycerophosphoethanolamine, n-C18:0) (periplasm) | 1-stearoyl-sn-glycero-3-phosphoethanolamine + H2O → glycerophosphatidylethanolamine + hydron + octadecanoate | periplasm | - | HDIPCFJB_03557 | -
__Ecoli_panGEMs__LPLIPAL2A140: Lysophospholipase L2 (2-acylglycerophosphotidate, n-C14:0) | 2-tetradecanoyl-sn-glycerol 3-phosphate + H2O → sn-glycerol 3-phosphate(2-) + 2 hydron + tetradecanoate | cytosol | - | HDIPCFJB_04722 | -
__Ecoli_panGEMs__LPLIPAL2A160: Lysophospholipase L2 (2-acylglycerophosphotidate, n-C16:0) | 2-hexadecanoyl-sn-glycerol 3-phosphate + H2O → sn-glycerol 3-phosphate(2-) + 2 hydron + hexadecanoate | cytosol | - | HDIPCFJB_04722 | -
__Ecoli_panGEMs__LPLIPAL2A161: Lysophospholipase L2 (2-acylglycerophosphotidate, n-C16:1) | 2-hexadec-9-enoyl-sn-glycerol 3-phosphate + H2O → sn-glycerol 3-phosphate(2-) + 2 hydron + palmitoleate | cytosol | - | HDIPCFJB_04722 | -
__Ecoli_panGEMs__LPLIPAL2A180: Lysophospholipase L2 (2-acylglycerophosphotidate, n-C18:0) | 2-octadecanoyl-sn-glycerol 3-phosphate + H2O → sn-glycerol 3-phosphate(2-) + 2 hydron + octadecanoate | cytosol | - | HDIPCFJB_04722 | -
__Ecoli_panGEMs__LPLIPAL2A181: Lysophospholipase L2 (2-acylglycerophosphotidate, n-C18:1) | 2-octadec-11-enoyl-sn-glycerol 3-phosphate + H2O → sn-glycerol 3-phosphate(2-) + 2 hydron + oleate | cytosol | - | HDIPCFJB_04722 | -